# De Novo Triacylglycerol Biosynthesis TG(i-19:0/i-22:0/i-14:0) (SMP0039798, PW040702)

Organism: Homo sapiens
Category: Metabolic

## Summary
A triglyceride (TG, triacylglycerol, TAG, or triacylglyceride) is an ester derived from glycerol and three fatty acids. Triglycerides are the main constituents of body fat in humans and other animals, as well as vegetable fat. They are also present in the blood to enable the bidirectional transference of adipose fat and blood glucose from the liver, and are a major component of human skin oils. (Wikipedia) De novo biosynthesis of triglycerides is also known as the phosphatidic acid pathway, and it is mainly associated with the liver and adipose tissue. All membrane-localized enzymes are coloured dark green in the image. First, dihydroxyacetone phosphate (or glycerone phosphate) from glycolysis is used by the cytosolic enzyme glycerol-3-phosphate dehydrogenase [NAD(+)] to synthesize sn-glycerol 3-phosphate. Second, the mitochondrial outer membrane enzyme glycerol-3-phosphate acyltransferase esterifies an acyl-group to the sn-1 position of sn-glycerol 3-phosphate to form 1-acyl-sn-glycerol 3-phosphate (lysophosphatidic acid or LPA). The next three steps are localized to the endoplasmic reticulum membrane. The enzyme 1-acyl-sn-glycerol-3-phosphate acyltransferase converts LPA into phosphatidic acid (1,2-diacyl-sn-glycerol 3-phosphate) by esterifying an acyl-group to the sn-2 position of the glycerol backbone. Next, magnesium-dependent phosphatidate phosphatase catalyzes the conversion of phosphatidic acid into diacylglycerol. Last, the enzyme diacylglycerol O-acyltransferase synthesizes triacylglycerol from diacylglycerol and a fatty acyl-CoA.

## Proteins
Glycerol-3-phosphate acyltransferase 1, mitochondrial (GPAM, Q9HCL2); Glycerol-3-phosphate dehydrogenase [NAD(+)], cytoplasmic (GPD1, P21695); 1-acyl-sn-glycerol-3-phosphate acyltransferase alpha (AGPAT1, Q99943); Diacylglycerol O-acyltransferase 1 (DGAT1, O75907); Phosphatidate phosphatase LPIN1 (LPIN1, Q14693)

## Metabolites
Coenzyme A; DG(i-19:0/i-22:0/0:0); Dihydroxyacetone phosphate; Glycerol 3-phosphate; Hydrogen Ion; Isodocosanoyl-CoA; Isononadecanoyl-CoA; Isotetradecanoyl-CoA; LPA(i-19:0/0:0); NAD; NADH; PA(i-19:0/i-22:0); Phosphate; TG(i-19:0/i-22:0/i-14:0); Water

## Reactions
1. NADH + Dihydroxyacetone phosphate + Hydrogen Ion => NAD + Glycerol 3-phosphate; catalyst: Glycerol-3-phosphate dehydrogenase [NAD(+)], cytoplasmic (GPD1)
2. Isononadecanoyl-CoA + Glycerol 3-phosphate => Coenzyme A + LPA(i-19:0/0:0); catalyst: Glycerol-3-phosphate acyltransferase 1, mitochondrial (GPAM)
3. LPA(i-19:0/0:0) + Isodocosanoyl-CoA => Coenzyme A + PA(i-19:0/i-22:0); catalyst: 1-acyl-sn-glycerol-3-phosphate acyltransferase alpha (AGPAT1)
4. Water + PA(i-19:0/i-22:0) => DG(i-19:0/i-22:0/0:0) + Phosphate; catalyst: Phosphatidate phosphatase LPIN1 (LPIN1)
5. DG(i-19:0/i-22:0/0:0) + Isotetradecanoyl-CoA => Coenzyme A + TG(i-19:0/i-22:0/i-14:0); catalyst: Diacylglycerol O-acyltransferase 1 (DGAT1)

## Linked pathways
Glycolysis via Dihydroxyacetone phosphate

## References
PMID 18238778, PMID 21873652, PMID 16214399, PMID 8944226, PMID 24549054, PMID 7772607, PMID 14702039, PMID 17974005